One subsystem of AGORA2 Pseudomonas aeruginosa PA21 ST175, a genome-scale metabolic model of Pseudomonas aeruginosa PA21 ST175, version 2.01: 4 reactions and 6 genes.
Reactions are grouped by the subsystem they have in other AGORA2 strains.

1. biuret amidohydrolase
   Biuret + H2O ⇌ Allophanate + Ammonium  (cytoplasm)
   Genes: WP_003107059.1 or H123_RS02360 or H123_RS18530 or WP_003082260.1

2. Biuret amidohydrolase
   Biuret + H2O + H+ ⇌ CO2 + Ammonium + Urea  (cytoplasm)
   Genes: WP_003107059.1 or H123_RS02360 or H123_RS18530 or WP_003082260.1

3. 4-(Ethylamino)-2-hydroxy-6-(isopropylamino)-1,3,5-triazine ethylaminohydrolase
   H2O + H+ + Hydroxyatrazine ⇌ Ethylamine + N-Isopropylammelide  (cytoplasm)
   Genes: WP_003103509.1 or H123_RS24320

4. 4-(Ethylamino)-2-hydroxy-6-(isopropylamino)-1,3,5-triazine ethylaminohydrolase
   2-Chloro-4-hydroxy-6-amino-1,3,5-triazine + H2O ⇌ Hydrochloric Acid + Ammelide  (cytoplasm)
   Genes: WP_003103509.1 or H123_RS24320

Subsystem: Atrazine degradation